One subsystem of 141 (SBRG/bigg_models), a genome-scale metabolic model of an organism or community that the file does not name: 14 reactions and 14 genes.

1. D-serine dehydrogenase
   NADP+ + D-Serine <-> NADPH + 2-Aminomalonate semialdehyde + H+  (cytosol)
   Genes: ECOK1_1692

2. L-serine dehydrogenase, EC 1.1.1.276
   NADP+ + L-Serine <-> NADPH + 2-Aminomalonate semialdehyde + H+  (cytosol)
   Genes: ECOK1_1692

3. Glycerate kinase, EC 2.7.1.165, 2.7.1.31
   (R)-Glycerate + ATP -> D-Glycerate 2-phosphate + ADP + H+  (cytosol)
   Genes: ECOK1_3547

4. N-methyltryptophan oxidase, EC 1.5.3.2
   O2 + N-Methyltryptophan + H2O -> L-Tryptophan + Formaldehyde + Hydrogen peroxide  (cytosol)
   Genes: ECOK1_1167

5. Phosphoglycerate dehydrogenase, EC 1.1.1.95
   3-Phospho-D-glycerate + NAD+ -> NADH + 3-Phosphohydroxypyruvate + H+  (cytosol)
   Genes: ECOK1_3299

6. Phosphoserine transaminase, EC 2.6.1.52
   3-Phosphohydroxypyruvate + L-Glutamate -> 2-Oxoglutarate + O-Phospho-L-serine  (cytosol)
   Genes: ECOK1_0974

7. Phosphoserine phosphatase (L-serine), EC 3.1.3.3
   H2O + O-Phospho-L-serine -> L-Serine + Phosphate  (cytosol)
   Genes: ECOK1_4955

8. Glycine hydroxymethyltransferase, reversible, EC 2.1.2.1
   5,6,7,8-Tetrahydrofolate + L-Serine <-> Glycine + 5,10-Methylenetetrahydrofolate + H2O  (cytosol)
   Genes: ECOK1_2895

9. Glycine C-acetyltransferase, EC 2.3.1.29, 2.3.1.37
   Glycine + Acetyl-CoA <-> CoA + L-2-Amino-3-oxobutanoate  (cytosol)
   Genes: ECOK1_4061

10. L-serine deaminase, EC 4.3.1.15, 4.3.1.17, 4.3.1.19
   L-Serine -> Ammonium + Pyruvate  (cytosol)
   Genes: ECOK1_3539 or ECOK1_1931 or ECOK1_1931 or ECOK1_4157

11. Phospho-L-serine phosphatase (periplasmic), EC 3.1.3.3
   H2O + O-Phospho-L-serine -> L-Serine + Phosphate  (periplasm)
   Genes: ECOK1_4556

12. Sarcosine oxidase, EC 1.5.3.1
   Sarcosine + O2 + H2O -> Formaldehyde + Glycine + Hydrogen peroxide  (cytosol)
   Genes: ECOK1_1167

13. D-serine deaminase, EC 4.3.1.18
   D-Serine -> Pyruvate + Ammonium  (cytosol)
   Genes: ECOK1_2682

14. L-threonine dehydrogenase, EC 1.1.1.103
   L-Threonine + NAD+ -> NADH + H+ + L-2-Amino-3-oxobutanoate  (cytosol)
   Genes: ECOK1_4060

Genes: ECOK1_1692, ECOK1_2895, ECOK1_4061, ECOK1_3547, ECOK1_1167, ECOK1_3299, ECOK1_0974, ECOK1_4955, ECOK1_4556, ECOK1_2682, ECOK1_3539, ECOK1_1931, ECOK1_4157, ECOK1_4060

Subsystem: Glycine and Serine Metabolism